One subsystem of Path2Models BMID000000140876, a genome-scale metabolic model of Amycolatopsis mediterranei S699: 1 reaction and 2 genes.
The model assigns no subsystems; reactions are grouped by the KEGG pathway of their KEGG reaction, so a group may be only a fragment of its pathway. Arrows are two-way because the pipeline did not curate directions.

- H2O + dTDP-4-dehydro-6-deoxy-alpha-D-glucose <-> dTDP-alpha-D-glucose in the intracellular. dTDPglucose 4,6-hydro-lyase (EC 4.2.1.46), encoded by rfbB [RAM_05125] or RAM_RS21475 [RAM_21770]. KEGG R06513.

Genes: rfbB, RAM_RS21475

Subsystem: Biosynthesis of vancomycin group antibiotics